One subsystem of Path2Models BMID000000142503, a genome-scale metabolic model of Cronobacter sakazakii ES15: 3 reactions and 4 genes.
The model assigns no subsystems; reactions are grouped by the KEGG pathway of their KEGG reaction, so a group may be only a fragment of its pathway. Arrows are two-way because the pipeline did not curate directions.

1. (S)-3-Hydroxybutanoyl-CoA hydro-lyase, EC 4.2.1.-, 4.2.1.116, 4.2.1.17, 4.2.1.55
   H2O + crotonoyl-CoA(4-) <-> (S)-3-hydroxybutanoyl-CoA(4-)  (intracellular)
   Genes: ES15_1139 or ES15_3645

2. 4-Nitrophenyl phosphate phosphohydrolase, EC 3.1.3.1, 3.1.3.2, 3.1.3.41
   H2O + 4-nitrophenyl phosphate <-> H(+) + 4-nitrophenolate + phosphate  (intracellular)
   Genes: ES15_2251

3. Benzoyl phosphate phosphohydrolase, EC 3.6.1.7
   H2O + Benzoyl phosphate <-> 2 H(+) + benzoate + phosphate  (intracellular)
   Genes: ES15_2479

Genes: ES15_1139, ES15_3645, ES15_2251, ES15_2479

Subsystem: Aminobenzoate degradation